Biosynthesis of ansamycins in Streptococcus suis (strain GZ1)
Subsystem of Path2Models BMID000000142704, a genome-scale metabolic model of Streptococcus suis (strain GZ1). It holds 1 reaction and 3 genes.
The model assigns no subsystems; reactions are grouped by the KEGG pathway of their KEGG reaction, so a group may be only a fragment of its pathway. Arrows are two-way because the pipeline did not curate directions.

1. sedoheptulose-7-phosphate:D-glyceraldehyde-3-phosphate glycolaldehydetransferase (MNXR60191_i), EC 2.2.1.-, 2.2.1.1
   sedoheptulose 7-phosphate(2-) + 1-deoxy-1-imino-D-erythrose 4-phosphate <-> 3-amino-3-deoxy-D-fructose 6-phosphate + D-ribose 5-phosphate  (intracellular)
   Genes: SSGZ1_0175 or SSGZ1_0176 or SSGZ1_1865